Pathway: Terpenoid backbone biosynthesis - Streptococcus dysgalactiae subsp. equisimilis 167
KEGG pathway sdq00900
Organism: Streptococcus dysgalactiae subsp. equisimilis 167 (Prokaryotes > Bacteria > Bacilli > Streptococcus)
Projected from a reference pathway through KEGG orthologs, so not all of it need apply to this organism.
Class: Metabolism > Metabolism of terpenoids and polyketides

## C10-C20 isoprenoid biosynthesis, bacteria (module M00364, complete in this genome)
1) Dimethylallyl diphosphate + Isopentenyl diphosphate => Geranyl diphosphate. Dimethylallyl diphosphate + Isopentenyl diphosphate <=> Diphosphate + Geranyl diphosphate (R01658, EC 2.5.1.1). Catalysed by geranylgeranyl diphosphate synthase, type II: fps (SDSE167_1593).
2) Geranyl diphosphate + Isopentenyl diphosphate => trans,trans-Farnesyl diphosphate. Geranyl diphosphate + Isopentenyl diphosphate <=> Diphosphate + trans,trans-Farnesyl diphosphate (R02003, EC 2.5.1.10). Catalysed by geranylgeranyl diphosphate synthase, type II: fps.
3) trans,trans-Farnesyl diphosphate + Isopentenyl diphosphate => Geranylgeranyl diphosphate. trans,trans-Farnesyl diphosphate + Isopentenyl diphosphate <=> Diphosphate + Geranylgeranyl diphosphate (R02061, EC 2.5.1.29). Catalysed by geranylgeranyl diphosphate synthase, type II: fps.

## C5 isoprenoid biosynthesis, mevalonate pathway (module M00095, partly present)
1) Acetyl-CoA <=> Acetoacetyl-CoA. 2 Acetyl-CoA <=> CoA + Acetoacetyl-CoA (R00238, EC 2.3.1.9). Catalysed by acetyl-CoA C-acetyltransferase: atoB (SDSE167_1760), SDSE167_0614.
2) Acetoacetyl-CoA + Acetyl-CoA => (S)-3-Hydroxy-3-methylglutaryl-CoA. (S)-3-Hydroxy-3-methylglutaryl-CoA + CoA <=> Acetyl-CoA + H2O + Acetoacetyl-CoA (R01978, EC 2.3.3.10). Catalysed by hydroxymethylglutaryl-CoA synthase: mvaS2 (SDSE167_0925).
3) (S)-3-Hydroxy-3-methylglutaryl-CoA => (R)-Mevalonate. Reaction R02082. No gene is listed for this step.
4) (R)-Mevalonate => (R)-5-Phosphomevalonate. ATP + (R)-Mevalonate <=> ADP + (R)-5-Phosphomevalonate (R02245, EC 2.7.1.36). Catalysed by mevalonate kinase: mvaK1 (SDSE167_0897).
5) (R)-5-Phosphomevalonate => (R)-5-Diphosphomevalonate. ATP + (R)-5-Phosphomevalonate <=> ADP + (R)-5-Diphosphomevalonate (R03245, EC 2.7.4.2). Catalysed by phosphomevalonate kinase: mvaK2 (SDSE167_0900).
6) (R)-5-Diphosphomevalonate => Isopentenyl diphosphate. ATP + (R)-5-Diphosphomevalonate <=> ADP + Orthophosphate + Isopentenyl diphosphate + CO2 (R01121, EC 4.1.1.33). Catalysed by diphosphomevalonate decarboxylase: mvaD (SDSE167_0899).
7) Isopentenyl diphosphate <=> Dimethylallyl diphosphate (R01123, EC 5.3.3.2). Catalysed by isopentenyl-diphosphate Delta-isomerase: SDSE167_0901.

## Further reactions
  (S)-3-Hydroxy-3-methylglutaryl-CoA <=> (R)-Mevalonate. (R)-Mevalonate + CoA + 2 NAD+ <=> (S)-3-Hydroxy-3-methylglutaryl-CoA + 2 NADH + 2 H+ (R02081, EC 1.1.1.88). Catalysed by hydroxymethylglutaryl-CoA reductase: SDSE167_0924.
  4-(Cytidine 5'-diphospho)-2-C-methyl-D-erythritol => 2-Phospho-4-(cytidine 5'-diphospho)-2-C-methyl-D-erythritol. 4-(Cytidine 5'-diphospho)-2-C-methyl-D-erythritol + ATP <=> 2-Phospho-4-(cytidine 5'-diphospho)-2-C-methyl-D-erythritol + ADP (R05634, EC 2.7.1.148). Catalysed by 4-diphosphocytidyl-2-C-methyl-D-erythritol kinase: ipk (SDSE167_0132).
  trans,trans-Farnesyl diphosphate => di-trans,poly-cis-Undecaprenyl diphosphate. trans,trans-Farnesyl diphosphate + 8 Isopentenyl diphosphate <=> di-trans,poly-cis-Undecaprenyl diphosphate + 8 Diphosphate (R06447, EC 2.5.1.31). Catalysed by undecaprenyl diphosphate synthase: SDSE167_0250.

## Modules complete in this genome
  C10-C20 isoprenoid biosynthesis, bacteria (M00364)
